Carbon metabolism - Planococcus shixiaomingii
KEGG pathway pshx01200
Organism: Planococcus shixiaomingii (Prokaryotes > Bacteria > Bacilli > Planococcus)
Genes are placed on KEGG's reference pathway by orthology. The organism may not use every step.
Only part of this genome's gene assignments is listed here.
Class: Pathway map

## Glycolysis (Embden-Meyerhof pathway), glucose => pyruvate (module M00001, complete in this genome)
1. alpha-D-Glucose => alpha-D-Glucose 6-phosphate. ATP + alpha-D-Glucose <=> ADP + alpha-D-Glucose 6-phosphate (R01786, EC 2.7.1.2). Catalysed by glucokinase: QWY21_04950.
2. alpha-D-Glucose 6-phosphate <=> D-Fructose 6-phosphate (R13199, EC 5.3.1.9). Catalysed by glucose-6-phosphate isomerase: QWY21_14065.
3. D-Fructose 6-phosphate => D-Fructose 1,6-bisphosphate. ATP + D-Fructose 6-phosphate <=> ADP + D-Fructose 1,6-bisphosphate (R00756, EC 2.7.1.11). Catalysed by 6-phosphofructokinase 1: pfkA (QWY21_07410).
4. D-Fructose 1,6-bisphosphate <=> Glycerone phosphate + D-Glyceraldehyde 3-phosphate (R01068, EC 4.1.2.13). Catalysed by fructose-bisphosphate aldolase, class I: QWY21_04205; fructose-bisphosphate aldolase, class II: QWY21_15660.
5. Glycerone phosphate <=> D-Glyceraldehyde 3-phosphate. D-Glyceraldehyde 3-phosphate <=> Glycerone phosphate (R01015, EC 5.3.1.1). Catalysed by triosephosphate isomerase (TIM): tpiA (QWY21_06225).
6. D-Glyceraldehyde 3-phosphate <=> 3-Phospho-D-glyceroyl phosphate. D-Glyceraldehyde 3-phosphate + Orthophosphate + NAD+ <=> 3-Phospho-D-glyceroyl phosphate + NADH + H+ (R01061, EC 1.2.1.12, 1.2.1.59). Catalysed by glyceraldehyde 3-phosphate dehydrogenase (phosphorylating): gap (QWY21_06215); glyceraldehyde-3-phosphate dehydrogenase (NAD(P)+) (phosphorylating): QWY21_07475. Alternatively: D-Glyceraldehyde 3-phosphate + Orthophosphate + NADP+ <=> 3-Phospho-D-glyceroyl phosphate + NADPH + H+ (R01063, EC 1.2.1.59). Catalysed by glyceraldehyde-3-phosphate dehydrogenase (NAD(P)+) (phosphorylating): QWY21_07475.
7. 3-Phospho-D-glyceroyl phosphate <=> 3-Phospho-D-glycerate. ATP + 3-Phospho-D-glycerate <=> ADP + 3-Phospho-D-glyceroyl phosphate (R01512, EC 2.7.2.3). Catalysed by phosphoglycerate kinase: QWY21_06220.
8. 3-Phospho-D-glycerate <=> 2-Phospho-D-glycerate. 2-Phospho-D-glycerate <=> 3-Phospho-D-glycerate (R01518, EC 5.4.2.11, 5.4.2.12). Catalysed by 2,3-bisphosphoglycerate-dependent phosphoglycerate mutase: QWY21_01115, QWY21_16715; 2,3-bisphosphoglycerate-independent phosphoglycerate mutase: gpmI (QWY21_06230).
9. 2-Phospho-D-glycerate <=> Phosphoenolpyruvate. 2-Phospho-D-glycerate <=> Phosphoenolpyruvate + H2O (R00658, EC 4.2.1.11). Catalysed by enolase 1/2/3: eno (QWY21_06235).
10. Phosphoenolpyruvate => Pyruvate. ATP + Pyruvate <=> ADP + Phosphoenolpyruvate (R00200, EC 2.7.1.40). Catalysed by pyruvate kinase: pyk (QWY21_07415).

## Citrate cycle, second carbon oxidation, 2-oxoglutarate => oxaloacetate (module M00011, complete in this genome)
1. 2-Oxoglutarate + Enzyme N6-(lipoyl)lysine => [Dihydrolipoyllysine-residue succinyltransferase] S-succinyldihydrolipoyllysine. 2-Oxoglutarate + Thiamin diphosphate <=> 3-Carboxy-1-hydroxypropyl-ThPP + CO2 (R00621, EC 1.2.4.2). Catalysed by 2-oxoglutarate dehydrogenase E1 component: QWY21_11440. Then: 3-Carboxy-1-hydroxypropyl-ThPP + Enzyme N6-(lipoyl)lysine <=> [Dihydrolipoyllysine-residue succinyltransferase] S-succinyldihydrolipoyllysine + Thiamin diphosphate (R03316, EC 1.2.4.2). Catalysed by 2-oxoglutarate dehydrogenase E1 component: QWY21_11440. Alternatively: 2-Oxoglutarate + Enzyme N6-(lipoyl)lysine <=> [Dihydrolipoyllysine-residue succinyltransferase] S-succinyldihydrolipoyllysine + CO2 (R01700, EC 1.2.4.2). Catalysed by 2-oxoglutarate dehydrogenase E1 component: QWY21_11440.
2. [Dihydrolipoyllysine-residue succinyltransferase] S-succinyldihydrolipoyllysine => Succinyl-CoA + Enzyme N6-(dihydrolipoyl)lysine. Succinyl-CoA + Enzyme N6-(dihydrolipoyl)lysine <=> CoA + [Dihydrolipoyllysine-residue succinyltransferase] S-succinyldihydrolipoyllysine (R02570, EC 2.3.1.61). Catalysed by 2-oxoglutarate dehydrogenase E2 component (dihydrolipoamide succinyltransferase): odhB (QWY21_11435).
3. Enzyme N6-(dihydrolipoyl)lysine => Enzyme N6-(lipoyl)lysine. Enzyme N6-(dihydrolipoyl)lysine + NAD+ <=> Enzyme N6-(lipoyl)lysine + NADH + H+ (R07618, EC 1.8.1.4). Catalysed by dihydrolipoyl dehydrogenase: lpdA (QWY21_08690), lpdA (QWY21_12155), lpdA (QWY21_13350).
4. Succinyl-CoA <=> Succinate. ATP + Succinate + CoA <=> ADP + Orthophosphate + Succinyl-CoA (R00405, EC 6.2.1.5). Catalysed by succinyl-CoA synthetase alpha subunit: sucD (QWY21_12715); succinyl-CoA synthetase beta subunit: sucC (QWY21_12720). Alternatively: Succinyl-CoA + Acetate <=> Acetyl-CoA + Succinate (R10343, EC 2.8.3.18). Catalysed by succinyl-CoA:acetate CoA-transferase: QWY21_17125, QWY21_17135.
5. Succinate <=> Fumarate. Quinone + Succinate <=> Hydroquinone + Fumarate (R02164, EC 1.3.5.1). Catalysed by succinate dehydrogenase flavoprotein subunit: sdhA (QWY21_07670); succinate dehydrogenase iron-sulfur subunit: sdhB (QWY21_07675).
6. Fumarate <=> (S)-Malate. (S)-Malate <=> Fumarate + H2O (R01082, EC 4.2.1.2). Catalysed by fumarate hydratase, class II: fumC (QWY21_02160).
7. (S)-Malate => Oxaloacetate. (S)-Malate + Quinone <=> Oxaloacetate + Hydroquinone (R00361, EC 1.1.5.4). Catalysed by malate dehydrogenase (quinone): QWY21_19240.

## Pentose phosphate pathway, non-oxidative phase, fructose-6P => ribose-5P (module M00007, complete in this genome)
1. D-Fructose 6-phosphate + D-Glyceraldehyde 3-phosphate <=> D-Erythrose 4-phosphate + D-Xylulose 5-phosphate (R01067, EC 2.2.1.1). Catalysed by transketolase: tkt (QWY21_12320).
2. D-Erythrose 4-phosphate + D-Fructose 6-phosphate <=> Sedoheptulose 7-phosphate + D-Glyceraldehyde 3-phosphate. Sedoheptulose 7-phosphate + D-Glyceraldehyde 3-phosphate <=> D-Erythrose 4-phosphate + D-Fructose 6-phosphate (R08575, EC 2.2.1.2). Catalysed by transaldolase: fsa (QWY21_15655).
3. Sedoheptulose 7-phosphate + D-Glyceraldehyde 3-phosphate <=> D-Ribose 5-phosphate + D-Xylulose 5-phosphate (R01641, EC 2.2.1.1). Catalysed by transketolase: tkt.
4. D-Xylulose 5-phosphate <=> D-Ribulose 5-phosphate. D-Ribulose 5-phosphate <=> D-Xylulose 5-phosphate (R01529, EC 5.1.3.1). Catalysed by ribulose-phosphate 3-epimerase: rpe (QWY21_12850).
5. D-Ribulose 5-phosphate <=> D-Ribose 5-phosphate. D-Ribose 5-phosphate <=> D-Ribulose 5-phosphate (R01056, EC 5.3.1.6). Catalysed by ribose 5-phosphate isomerase A: rpiA (QWY21_18330); ribose 5-phosphate isomerase B: rpiB (QWY21_15605).

## Formaldehyde assimilation, ribulose monophosphate pathway (module M00345, complete in this genome)
1. D-Ribulose 5-phosphate + Formaldehyde <=> D-arabino-Hex-3-ulose 6-phosphate (R05338, EC 4.1.2.43). Catalysed by 3-hexulose-6-phosphate synthase: hxlA (QWY21_12120).
2. D-arabino-Hex-3-ulose 6-phosphate <=> D-Fructose 6-phosphate (R05339, EC 5.3.1.27). Catalysed by 6-phospho-3-hexuloisomerase: hxlB (QWY21_12125).
3. D-Fructose 6-phosphate => D-Fructose 1,6-bisphosphate. Reaction R00756 (pfkA), as in step 3 of module M00001.
4. D-Fructose 1,6-bisphosphate <=> D-Glyceraldehyde 3-phosphate. Reaction R01068 (QWY21_04205, QWY21_15660), as in step 4 of module M00001.

## Glycine cleavage system (module M00621, complete in this genome)
1. Glycine + Lipoylprotein <=> [Protein]-S8-aminomethyldihydrolipoyllysine + CO2 (R03425, EC 1.4.4.2). Catalysed by glycine cleavage system P protein (glycine dehydrogenase) subunit 1: gcvPA (QWY21_08555); glycine cleavage system P protein (glycine dehydrogenase) subunit 2: gcvPB (QWY21_08560).
2. [Protein]-S8-aminomethyldihydrolipoyllysine + Tetrahydrofolate <=> Dihydrolipoylprotein + 5,10-Methylenetetrahydrofolate + Ammonia (R04125, EC 2.1.2.10). Catalysed by glycine cleavage system T protein (aminomethyltransferase): gcvT (QWY21_08550).
3. Dihydrolipoylprotein => Lipoylprotein. Dihydrolipoylprotein + NAD+ <=> Lipoylprotein + NADH + H+ (R03815, EC 1.8.1.4). Catalysed by dihydrolipoyl dehydrogenase: lpdA.
4. From the substrate of step 2: Glycine + Tetrahydrofolate => Ammonia + 5,10-Methylenetetrahydrofolate. Glycine + Tetrahydrofolate + NAD+ <=> 5,10-Methylenetetrahydrofolate + Ammonia + CO2 + NADH + H+ (R01221, EC 1.4.1.27). Catalysed by glycine cleavage system P protein (glycine dehydrogenase) subunit 1: gcvPA; glycine cleavage system P protein (glycine dehydrogenase) subunit 2: gcvPB; dihydrolipoyl dehydrogenase: lpdA; glycine cleavage system T protein (aminomethyltransferase): gcvT; glycine cleavage system H protein: gcvH (QWY21_06440).

## Citrate cycle, first carbon oxidation, oxaloacetate => 2-oxoglutarate (module M00010, complete in this genome)
1. Oxaloacetate + Acetyl-CoA <=> Citrate. Citrate + CoA <=> Acetyl-CoA + H2O + Oxaloacetate (R00351, EC 2.3.3.1, 2.3.3.5). Catalysed by citrate synthase: QWY21_00930; 2-methylcitrate synthase: citZ (QWY21_07425).
2. Citrate => Isocitrate. Citrate <=> cis-Aconitate + H2O (R01325, EC 4.2.1.3). Catalysed by aconitate hydratase A / 2-methylisocitrate dehydratase: acnA (QWY21_08885). Then: Isocitrate <=> cis-Aconitate + H2O (R01900, EC 4.2.1.3). Catalysed by aconitate hydratase A / 2-methylisocitrate dehydratase: acnA. Alternatively: Citrate <=> Isocitrate (R01324, EC 4.2.1.3). Catalysed by aconitate hydratase A / 2-methylisocitrate dehydratase: acnA.
3. Isocitrate => 2-Oxoglutarate. Isocitrate + NADP+ <=> Oxalosuccinate + NADPH + H+ (R01899, EC 1.1.1.42). Catalysed by isocitrate dehydrogenase: icd (QWY21_07430). Then: Oxalosuccinate <=> 2-Oxoglutarate + CO2 (R00268, EC 1.1.1.42). Catalysed by isocitrate dehydrogenase: icd. Alternatively: Isocitrate + NADP+ <=> 2-Oxoglutarate + CO2 + NADPH + H+ (R00267, EC 1.1.1.42). Catalysed by isocitrate dehydrogenase: icd.

## Cysteine biosynthesis, serine => cysteine (module M00021, complete in this genome)
1. L-Serine => O-Acetyl-L-serine. L-Serine + Acetyl-CoA <=> O-Acetyl-L-serine + CoA (R00586, EC 2.3.1.30). Catalysed by serine O-acetyltransferase: cysE (QWY21_00525).
2. O-Acetyl-L-serine + Hydrogen sulfide => L-Cysteine. O-Acetyl-L-serine + Hydrogen sulfide <=> L-Cysteine + Acetate (R00897, EC 2.5.1.47). Catalysed by cysteine synthase: cysK (QWY21_00375).

## Reductive pentose phosphate cycle (Calvin cycle) (module M00165, partly present)
1. CO2 + D-Ribulose 1,5-bisphosphate => 3-Phospho-D-glycerate. Reaction R00024.
2. 3-Phospho-D-glycerate <=> 3-Phospho-D-glyceroyl phosphate. Reaction R01512 (QWY21_06220), as in step 7 of module M00001.
3. 3-Phospho-D-glyceroyl phosphate <=> D-Glyceraldehyde 3-phosphate. Reaction R01061 (gap, QWY21_07475), as in step 6 of module M00001. Alternatively: Reaction R01063 (QWY21_07475), as in step 6 of module M00001.
4. D-Glyceraldehyde 3-phosphate <=> Glycerone phosphate. Reaction R01015 (tpiA), as in step 5 of module M00001.
5. D-Glyceraldehyde 3-phosphate + Glycerone phosphate <=> D-Fructose 1,6-bisphosphate. Reaction R01068 (QWY21_04205, QWY21_15660), as in step 4 of module M00001.
6. D-Fructose 1,6-bisphosphate => D-Fructose 6-phosphate. D-Fructose 1,6-bisphosphate + H2O <=> D-Fructose 6-phosphate + Orthophosphate (R00762, EC 3.1.3.11). Catalysed by fructose-1,6-bisphosphatase II: glpX (QWY21_15645).
7. D-Fructose 6-phosphate + D-Glyceraldehyde 3-phosphate <=> D-Erythrose 4-phosphate + D-Xylulose 5-phosphate. Reaction R01067 (tkt), as in step 1 of module M00007.
8. D-Erythrose 4-phosphate + Glycerone phosphate => Sedoheptulose 1,7-bisphosphate. Sedoheptulose 1,7-bisphosphate <=> Glycerone phosphate + D-Erythrose 4-phosphate (R01829, EC 4.1.2.13). Catalysed by fructose-bisphosphate aldolase, class I: QWY21_04205; fructose-bisphosphate aldolase, class II: QWY21_15660.
9. From the product of step 7: D-Erythrose 4-phosphate + D-Fructose 6-phosphate <=> Sedoheptulose 7-phosphate + D-Glyceraldehyde 3-phosphate. Reaction R08575 (fsa), as in step 2 of module M00007.
10. From the product of step 8: Sedoheptulose 1,7-bisphosphate => Sedoheptulose 7-phosphate. Reaction R01845.
11. Sedoheptulose 7-phosphate + D-Glyceraldehyde 3-phosphate <=> D-Ribose 5-phosphate + D-Xylulose 5-phosphate. Reaction R01641 (tkt), as in step 3 of module M00007.
12. D-Ribose 5-phosphate <=> D-Ribulose 5-phosphate. Reaction R01056 (rpiA, rpiB), as in step 5 of module M00007.
13. From the product of step 11: D-Xylulose 5-phosphate <=> D-Ribulose 5-phosphate. Reaction R01529 (rpe), as in step 4 of module M00007.
14. D-Ribulose 5-phosphate => D-Ribulose 1,5-bisphosphate. Reaction R01523.

## Pentose phosphate pathway (Pentose phosphate cycle) (module M00004, partly present)
1. beta-D-Glucose 6-phosphate => D-Glucono-1,5-lactone 6-phosphate. beta-D-Glucose 6-phosphate + NADP+ <=> D-Glucono-1,5-lactone 6-phosphate + NADPH + H+ (R02736, EC 1.1.1.363, 1.1.1.49). Catalysed by glucose-6-phosphate 1-dehydrogenase: zwf (QWY21_16555). Alternatively: beta-D-Glucose 6-phosphate + NAD+ <=> D-Glucono-1,5-lactone 6-phosphate + NADH + H+ (R10907, EC 1.1.1.363). Catalysed by glucose-6-phosphate 1-dehydrogenase: zwf.
2. D-Glucono-1,5-lactone 6-phosphate => 6-Phospho-D-gluconate. Reaction R02035.
3. 6-Phospho-D-gluconate => D-Ribulose 5-phosphate. 6-Phospho-D-gluconate + NADP+ <=> D-Ribulose 5-phosphate + CO2 + NADPH + H+ (R01528, EC 1.1.1.44). Catalysed by 6-phosphogluconate dehydrogenase: gndA (QWY21_16550). Alternatively: 6-Phospho-D-gluconate + NAD+ <=> D-Ribulose 5-phosphate + CO2 + NADH + H+ (R10221, EC 1.1.1.343). Catalysed by 6-phosphogluconate dehydrogenase: gndA.
4. D-Ribulose 5-phosphate <=> D-Xylulose 5-phosphate. Reaction R01529 (rpe), as in step 4 of module M00007.
5. From the product of step 3: D-Ribulose 5-phosphate <=> D-Ribose 5-phosphate. Reaction R01056 (rpiA, rpiB), as in step 5 of module M00007.
6. D-Ribose 5-phosphate + D-Xylulose 5-phosphate <=> Sedoheptulose 7-phosphate + D-Glyceraldehyde 3-phosphate. Reaction R01641 (tkt), as in step 3 of module M00007.
7. Sedoheptulose 7-phosphate + D-Glyceraldehyde 3-phosphate <=> D-Erythrose 4-phosphate + D-Fructose 6-phosphate. Reaction R08575 (fsa), as in step 2 of module M00007.
8. D-Erythrose 4-phosphate + D-Xylulose 5-phosphate <=> D-Fructose 6-phosphate + D-Glyceraldehyde 3-phosphate. Reaction R01067 (tkt), as in step 1 of module M00007.
9. D-Fructose 6-phosphate <=> alpha-D-Glucose 6-phosphate. Reaction R13199 (QWY21_14065), as in step 2 of module M00001.
10. alpha-D-Glucose 6-phosphate <=> beta-D-Glucose 6-phosphate (R02739, EC 5.3.1.9). Catalysed by glucose-6-phosphate isomerase: QWY21_14065.

## Semi-phosphorylative Entner-Doudoroff pathway, gluconate => glycerate-3P (module M00308, partly present)
1. D-Gluconic acid => 2-Dehydro-3-deoxy-D-gluconate. Reaction R01538.
2. 2-Dehydro-3-deoxy-D-gluconate => 2-Dehydro-3-deoxy-6-phospho-D-gluconate. ATP + 2-Dehydro-3-deoxy-D-gluconate <=> ADP + 2-Dehydro-3-deoxy-6-phospho-D-gluconate (R01541, EC 2.7.1.45). Catalysed by 2-dehydro-3-deoxygluconokinase: QWY21_03220.
3. 2-Dehydro-3-deoxy-6-phospho-D-gluconate <=> D-Glyceraldehyde 3-phosphate + Pyruvate (R05605, EC 4.1.2.14). Catalysed by 2-dehydro-3-deoxyphosphogluconate aldolase / (4S)-4-hydroxy-2-oxoglutarate aldolase: QWY21_03225.
4. D-Glyceraldehyde 3-phosphate <=> 3-Phospho-D-glyceroyl phosphate. Reaction R01061 (gap, QWY21_07475), as in step 6 of module M00001. Alternatively: Reaction R01063 (QWY21_07475), as in step 6 of module M00001.
5. 3-Phospho-D-glyceroyl phosphate <=> 3-Phospho-D-glycerate. Reaction R01512 (QWY21_06220), as in step 7 of module M00001.

## Glyoxylate cycle (module M00012, partly present)
1. Acetyl-CoA + Oxaloacetate <=> Citrate. Reaction R00351 (QWY21_00930, citZ), as in step 1 of module M00010.
2. Citrate => cis-Aconitate. Reaction R01325 (acnA), as in step 2 of module M00010.
3. cis-Aconitate => Isocitrate. Reaction R01900 (acnA), as in step 2 of module M00010.
4. Isocitrate => Glyoxylate. Isocitrate <=> Succinate + Glyoxylate (R00479, EC 4.1.3.1). Catalysed by isocitrate/methylisocitrate lyase: aceA (QWY21_14160).
5. Acetyl-CoA + Glyoxylate <=> (S)-Malate. (S)-Malate + CoA <=> Acetyl-CoA + H2O + Glyoxylate (R00472, EC 2.3.3.9). Catalysed by malate synthase: aceB (QWY21_14165).
6. (S)-Malate <=> Oxaloacetate. Reaction R00342.

## Propanoyl-CoA metabolism, propanoyl-CoA => succinyl-CoA (module M00741, partly present)
1. Propanoyl-CoA => (S)-Methylmalonyl-CoA. ATP + Propanoyl-CoA + HCO3- <=> ADP + Orthophosphate + (S)-Methylmalonyl-CoA (R01859, EC 6.4.1.3). Catalysed by propionyl-CoA carboxylase beta subunit: QWY21_08745.
2. (S)-Methylmalonyl-CoA => (R)-Methylmalonyl-CoA. (R)-Methylmalonyl-CoA <=> (S)-Methylmalonyl-CoA (R02765, EC 5.1.99.1). Catalysed by methylmalonyl-CoA/ethylmalonyl-CoA epimerase: mce (QWY21_08740).
3. (R)-Methylmalonyl-CoA <=> Succinyl-CoA (R00833, EC 5.4.99.2). Catalysed by methylmalonyl-CoA mutase: QWY21_08710, scpA (QWY21_08715).

## Serine biosynthesis, glycerate-3P => serine (module M00020, partly present)
1. 3-Phospho-D-glycerate => 3-Phosphonooxypyruvate. 3-Phospho-D-glycerate + NAD+ <=> 3-Phosphonooxypyruvate + NADH + H+ (R01513, EC 1.1.1.95). Catalysed by D-3-phosphoglycerate dehydrogenase / 2-oxoglutarate reductase: serA (QWY21_16570).
2. 3-Phosphonooxypyruvate => O-Phospho-L-serine. Reaction R04173.
3. O-Phospho-L-serine => L-Serine. O-Phospho-L-serine + H2O <=> L-Serine + Orthophosphate (R00582, EC 3.1.3.3). Catalysed by phosphoserine phosphatase: QWY21_16565.

## Further reactions
- Acetyl-CoA => Malonyl-CoA. ATP + Acetyl-CoA + HCO3- <=> ADP + Orthophosphate + Malonyl-CoA (R00742, EC 6.4.1.2). Catalysed by acetyl-CoA carboxylase, biotin carboxylase subunit: accC (QWY21_08600), QWY21_13150; acetyl-CoA carboxylase carboxyl transferase subunit alpha: accA (QWY21_07405); acetyl-CoA carboxylase carboxyl transferase subunit beta: accD (QWY21_07400).
- Crotonoyl-CoA <=> (S)-3-Hydroxybutanoyl-CoA. (S)-3-Hydroxybutanoyl-CoA <=> Crotonoyl-CoA + H2O (R03026, EC 4.2.1.150). Catalysed by short-chain-enoyl-CoA hydratase: QWY21_06025.
- (S)-3-Hydroxybutanoyl-CoA <=> Acetoacetyl-CoA. (S)-3-Hydroxybutanoyl-CoA + NAD+ <=> Acetoacetyl-CoA + NADH + H+ (R01975, EC 1.1.1.35). Catalysed by 3-hydroxyacyl-CoA dehydrogenase: QWY21_06420.
- Acetoacetyl-CoA <=> Acetyl-CoA. 2 Acetyl-CoA <=> CoA + Acetoacetyl-CoA (R00238, EC 2.3.1.9). Catalysed by acetyl-CoA C-acetyltransferase: QWY21_12210, QWY21_15715.
- (2S)-Ethylmalonyl-CoA <=> (2R)-Ethylmalonyl-CoA (R09979, EC 5.1.99.1). Catalysed by methylmalonyl-CoA/ethylmalonyl-CoA epimerase: mce.
- Pyruvate => Oxaloacetate. ATP + Pyruvate + HCO3- <=> ADP + Orthophosphate + Oxaloacetate (R00344, EC 6.4.1.1). Catalysed by pyruvate carboxylase: pyc (QWY21_13270).
- Hydrogen peroxide => Oxygen. 2 Hydrogen peroxide <=> Oxygen + 2 H2O (R00009, EC 1.11.1.6). Catalysed by catalase: katA (QWY21_01500), QWY21_01800, QWY21_17045.
- Glycine => L-Serine. 5,10-Methylenetetrahydrofolate + Glycine + H2O <=> Tetrahydrofolate + L-Serine (R00945, EC 2.1.2.1). Catalysed by glycine hydroxymethyltransferase: glyA (QWY21_15595).
- (S)-Malate <=> Pyruvate. (S)-Malate + NAD+ <=> Pyruvate + CO2 + NADH + H+ (R00214, EC 1.1.1.38). Catalysed by malate dehydrogenase (oxaloacetate-decarboxylating): QWY21_14250.
- Acetate => Acetyl-CoA. ATP + Acetate + CoA <=> AMP + Diphosphate + Acetyl-CoA (R00235, EC 6.2.1.1). Catalysed by acetyl-CoA synthetase: acsA (QWY21_07170), QWY21_07235.
- Formate + Tetrahydrofolate => 10-Formyltetrahydrofolate. Tetrahydrofolate + Formate + ATP <=> ADP + Orthophosphate + 10-Formyltetrahydrofolate (R00943, EC 6.3.4.3). Catalysed by formate--tetrahydrofolate ligase: QWY21_01565.
- 10-Formyltetrahydrofolate => 5,10-Methenyltetrahydrofolate. 5,10-Methenyltetrahydrofolate + H2O <=> 10-Formyltetrahydrofolate + H+ (R01655, EC 3.5.4.9). Catalysed by methylenetetrahydrofolate dehydrogenase (NADP+) / methenyltetrahydrofolate cyclohydrolase: folD (QWY21_08615).
- 5,10-Methenyltetrahydrofolate => 5,10-Methylenetetrahydrofolate. 5,10-Methylenetetrahydrofolate + NADP+ <=> 5,10-Methenyltetrahydrofolate + NADPH (R01220, EC 1.5.1.5). Catalysed by methylenetetrahydrofolate dehydrogenase (NADP+) / methenyltetrahydrofolate cyclohydrolase: folD.
- Propanoyl-CoA => Propenoyl-CoA. Electron-transferring flavoprotein + Propanoyl-CoA <=> Reduced electron-transferring flavoprotein + Propenoyl-CoA (R04432, EC 1.3.8.1). Catalysed by butyryl-CoA dehydrogenase: QWY21_15700.
- 3-Oxopropanoate => Acetyl-CoA. 3-Oxopropanoate + CoA + NAD+ <=> Acetyl-CoA + CO2 + NADH + H+ (R00705, EC 1.2.1.18, 1.2.1.27). Catalysed by malonate-semialdehyde dehydrogenase (acetylating) / methylmalonate-semialdehyde dehydrogenase: QWY21_17330.
- 3-Oxopropanoate => Acetyl-CoA. 3-Oxopropanoate + CoA + NADP+ <=> Acetyl-CoA + CO2 + NADPH + H+ (R00706, EC 1.2.1.18). Catalysed by malonate-semialdehyde dehydrogenase (acetylating) / methylmalonate-semialdehyde dehydrogenase: QWY21_17330.
- Oxaloacetate => Phosphoenolpyruvate. ATP + Oxaloacetate <=> ADP + Phosphoenolpyruvate + CO2 (R00341, EC 4.1.1.49). Catalysed by phosphoenolpyruvate carboxykinase (ATP): pckA (QWY21_06970).
- D-Ribose 5-phosphate <=> 5-Phospho-alpha-D-ribose 1-diphosphate. ATP + D-Ribose 5-phosphate <=> AMP + 5-Phospho-alpha-D-ribose 1-diphosphate (R01049, EC 2.7.6.1). Catalysed by ribose-phosphate pyrophosphokinase: QWY21_00275, QWY21_17610.
- (Z)-But-2-ene-1,2,3-tricarboxylate <=> (2S,3R)-3-Hydroxybutane-1,2,3-tricarboxylate. (2S,3R)-3-Hydroxybutane-1,2,3-tricarboxylate <=> (Z)-But-2-ene-1,2,3-tricarboxylate + H2O (R04425, EC 4.2.1.99). Catalysed by aconitate hydratase A / 2-methylisocitrate dehydratase: acnA.
- Pyruvate => Acetyl-CoA. Pyruvate + CoA + NAD+ <=> Acetyl-CoA + CO2 + NADH + H+ (R00209, EC 1.2.1.104). Catalysed by pyruvate dehydrogenase E1 component subunit alpha: pdhA (QWY21_13365); pyruvate dehydrogenase E1 component subunit beta: QWY21_13360; dihydrolipoyl dehydrogenase: lpdA; pyruvate dehydrogenase E2 component (dihydrolipoyllysine-residue acetyltransferase): QWY21_12160, QWY21_13355.
- Butanoyl-CoA => Crotonoyl-CoA. Butanoyl-CoA + FAD <=> FADH2 + Crotonoyl-CoA (R01175, EC 1.3.8.1). Catalysed by butyryl-CoA dehydrogenase: QWY21_15700.
- (S)-3-Hydroxybutanoyl-CoA <=> Acetoacetyl-CoA. (S)-3-Hydroxybutanoyl-CoA + NADP+ <=> Acetoacetyl-CoA + NADPH + H+ (R01976, EC 1.1.1.157). Catalysed by 3-hydroxybutyryl-CoA dehydrogenase: QWY21_04245, QWY21_15710.
- 2-Oxoglutarate => Succinyl-CoA. 2-Oxoglutarate + CoA + NAD+ <=> Succinyl-CoA + CO2 + NADH + H+ (R08549, EC 1.2.1.105). Catalysed by 2-oxoglutarate dehydrogenase E1 component: QWY21_11440; dihydrolipoyl dehydrogenase: lpdA; 2-oxoglutarate dehydrogenase E2 component (dihydrolipoamide succinyltransferase): odhB.
- alpha-D-Glucose 6-phosphate <=> beta-D-Fructose 6-phosphate (R02740, EC 5.3.1.9). Catalysed by glucose-6-phosphate isomerase: QWY21_14065.
- L-Serine => Ammonia + Pyruvate. L-Serine <=> Pyruvate + Ammonia (R00220, EC 4.3.1.17, 4.3.1.19). Catalysed by L-serine dehydratase: sdaAA (QWY21_12820), sdaAB (QWY21_12825); threonine dehydratase: QWY21_00665.
- Formate => CO2. Formate + NAD+ <=> H+ + CO2 + NADH (R00519, EC 1.17.1.9). Catalysed by formate dehydrogenase major subunit: fdhF (QWY21_17880).
- D-Gluconic acid => 6-Phospho-D-gluconate. ATP + D-Gluconic acid <=> ADP + 6-Phospho-D-gluconate (R01737, EC 2.7.1.12). Catalysed by gluconokinase: gntK (QWY21_17705).
- Formaldehyde => Formate. Formaldehyde + NAD+ + H2O <=> Formate + NADH + H+ (R00604, EC 1.2.1.46). Catalysed by glutathione-independent formaldehyde dehydrogenase: fdhA (QWY21_19305).
- Formaldehyde => Formate. S-(Hydroxymethyl)glutathione + NAD+ <=> S-Formylglutathione + NADH + H+ (R06983, EC 1.1.1.284). Catalysed by S-(hydroxymethyl)glutathione dehydrogenase / alcohol dehydrogenase: QWY21_16085, QWY21_17450.
- Formamide => Formate + Ammonia. Formamide + H2O <=> Formate + Ammonia (R00524, EC 3.5.1.49). Catalysed by formamidase: QWY21_04340.
- D-Glucono-1,5-lactone => D-Gluconic acid. D-Glucono-1,5-lactone + H2O <=> D-Gluconic acid (R01519, EC 3.1.1.17). Catalysed by gluconolactonase: QWY21_11035.

## Modules complete in this genome
- Cysteine biosynthesis, serine => cysteine (M00021)
- Formaldehyde assimilation, ribulose monophosphate pathway (M00345)
- Citrate cycle, first carbon oxidation, oxaloacetate => 2-oxoglutarate (M00010)
- Citrate cycle, second carbon oxidation, 2-oxoglutarate => oxaloacetate (M00011)
- Glycolysis, core module involving three-carbon compounds (M00002)
- PRPP biosynthesis, ribose-5P => PRPP (M00005)
- Glycolysis (Embden-Meyerhof pathway), glucose => pyruvate (M00001)
- Pentose phosphate pathway, non-oxidative phase, fructose-6P => ribose-5P (M00007)
- Glycine cleavage system (M00621)
- Pentose phosphate pathway, archaea, fructose-6P => ribose-5P (M00580)
- Pyruvate oxidation, pyruvate => acetyl-CoA (M00307)
